Riboflavin metabolism in Lactobacillus helveticus CNRZ32
Subsystem of KBase model GCF_000422165.1, a genome-scale metabolic model of Lactobacillus helveticus CNRZ32. It holds 9 reactions and 1 gene.
The model file names no subsystems; reactions are grouped by the subsystem or pathway that their identifiers have in BiGG, VMH, KEGG or MetaCyc, so a group may be only a fragment of its pathway.

1. D-ribulose 5-phosphate formate-lyase (L-3,4-dihydroxybutan-2-one 4-phosphate-forming), EC 4.1.99.12
   D-Ribulose5-phosphate → Formate + H+ + 3-4-dihydroxy-2-butanone4-phosphate  (cytosol)

2. 5-amino-6-(D-ribitylamino)uracil butanedionetransferase, EC 2.5.1.78
   4--1-D-Ribitylamino-5-aminouracil + 3-4-dihydroxy-2-butanone4-phosphate → 2 H2O + Phosphate + H+ + 6-7-Dimethyl-8--1-D-ribityllumazine  (cytosol)

3. 6,7-Dimethyl-8-(1-D-ribityl)lumazine:6,7-dimethyl-8-(1-D-ribityl)lumazine 2,3-butanediyltransferase, EC 2.5.1.9
   H+ + 2 6-7-Dimethyl-8--1-D-ribityllumazine → Riboflavin + 4--1-D-Ribitylamino-5-aminouracil  (cytosol)

4. ATP:riboflavin 5'-phosphotransferase, EC 2.7.1.26
   ATP + Riboflavin ⇌ ADP + FMN + H+  (cytosol)
   Genes: LHE_RS18865

5. ATP:FMN adenylyltransferase, EC 2.7.7.2
   ATP + FMN → PPi + FAD  (cytosol)
   Genes: LHE_RS18865

6. GTP 7,8-8,9-dihydrolase (diphosphate-forming), EC 3.5.4.25
   3 H2O + GTP → PPi + Formate + 3 H+ + 2,5-Diamino-6-(5'-phosphoribosylamino)-4-pyrimidineone  (cytosol)

7. 2,5-Diamino-6-hydroxy-4-(5-phosphoribosylamino)-pyrimidine 2-aminohydrolase, EC 3.5.4.26
   H2O + H+ + 2,5-Diamino-6-(5'-phosphoribosylamino)-4-pyrimidineone → NH3 + 5-Amino-6--5-phosphoribosylaminouracil  (cytosol)

8. 5-amino-6-(5-phosphoribitylamino)uracil:NADP+ 1'-oxidoreductase, EC 1.1.1.193
   NADPH + H+ + 5-Amino-6--5-phosphoribosylaminouracil → NADP + 5-Amino-6--5-phosphoribitylaminouracil  (cytosol)

9. pyrimidine phosphatase, EC 3.1.3.-, 3.1.3.104
   H2O + 5-Amino-6--5-phosphoribitylaminouracil → Phosphate + 4--1-D-Ribitylamino-5-aminouracil  (cytosol)